De Novo Triacylglycerol Biosynthesis TG(18:1(9Z)/22:2(13Z,16Z)/20:1(11Z)) (SMP0155166)

Organism: Bos taurus
Category: Metabolite Pathway / Metabolic
Propagated by homology from SMP0022414

Description:
A triglyceride (TG, triacylglycerol, TAG, or triacylglyceride) is an ester derived from glycerol and three fatty acids. Triglycerides are the main constituents of body fat in humans and other animals, as well as vegetable fat. They are also present in the blood to enable the bidirectional transference of adipose fat and blood glucose from the liver, and are a major component of human skin oils. (Wikipedia) De novo biosynthesis of triglycerides is also known as the phosphatidic acid pathway, and it is mainly associated with the liver and adipose tissue. All membrane-localized enzymes are coloured dark green in the image. First, dihydroxyacetone phosphate (or glycerone phosphate) from glycolysis is used by the cytosolic enzyme glycerol-3-phosphate dehydrogenase [NAD(+)] to synthesize sn-glycerol 3-phosphate. Second, the mitochondrial outer membrane enzyme glycerol-3-phosphate acyltransferase esterifies an acyl-group to the sn-1 position of sn-glycerol 3-phosphate to form 1-acyl-sn-glycerol 3-phosphate (lysophosphatidic acid or LPA). The next three steps are localized to the endoplasmic reticulum membrane. The enzyme 1-acyl-sn-glycerol-3-phosphate acyltransferase converts LPA into phosphatidic acid (1,2-diacyl-sn-glycerol 3-phosphate) by esterifying an acyl-group to the sn-2 position of the glycerol backbone. Next, magnesium-dependent phosphatidate phosphatase catalyzes the conversion of phosphatidic acid into diacylglycerol. Last, the enzyme diacylglycerol O-acyltransferase synthesizes triacylglycerol from diacylglycerol and a fatty acyl-CoA.

Proteins:
Glycerol-3-phosphate dehydrogenase [NAD(+)], cytoplasmic (GPD1, Q5EA88)

Metabolites:
Coenzyme A; DG(18:1(9Z)/22:2(13Z,16Z)/0:0); Dihydroxyacetone phosphate; Docosadienoyl-CoA; Glycerol 3-phosphate; Gondoyl-CoA; Hydrogen Ion; LysoPA(18:1(9Z)/0:0); NAD; NADH; Oleoyl-CoA; PA(18:1(9Z)/22:2(13Z,16Z)); Phosphate; TG(18:1(9Z)/22:2(13Z,16Z)/20:1(11Z)); Water

Reactions among these elements:
1. Dihydroxyacetone phosphate + NADH => Glycerol 3-phosphate + NAD; enzyme: Glycerol-3-phosphate dehydrogenase [NAD(+)], cytoplasmic (GPD1)
2. Oleoyl-CoA + Glycerol 3-phosphate => Coenzyme A + LysoPA(18:1(9Z)/0:0); enzyme: Glycerol-3-phosphate acyltransferase (GNPAT), glycerol-3-phosphate acyltransferase
3. LysoPA(18:1(9Z)/0:0) + Docosadienoyl-CoA => Coenzyme A + PA(18:1(9Z)/22:2(13Z,16Z)); enzyme: 1-Acyl-sn-glycerol-3-phosphate acyltransferase (AGPAT1)
4. PA(18:1(9Z)/22:2(13Z,16Z)) + Water => DG(18:1(9Z)/22:2(13Z,16Z)/0:0) + Phosphate; enzyme: Phosphatidate phosphatase
5. DG(18:1(9Z)/22:2(13Z,16Z)/0:0) + Gondoyl-CoA => TG(18:1(9Z)/22:2(13Z,16Z)/20:1(11Z)) + Coenzyme A; enzyme: Diacylglycerol O-acyltransferase

References:
PMID 16305752, PMID 16276094, PMID 11860120, PMID 19393038, PMID 11827942, PMID 12077321